Pathway: Ribosome - Salmonella enterica subsp. enterica serovar Heidelberg B182
KEGG pathway shb03010
Organism: Salmonella enterica subsp. enterica serovar Heidelberg B182 (Prokaryotes > Bacteria > Enterobacteria > Salmonella)
Genes are placed on KEGG's reference pathway by orthology. The organism may not use every step.
Class: Genetic Information Processing > Translation

Genes
* SU5_01610: SSU ribosomal protein S1p [K02945]
* SU5_0865: SSU ribosomal protein S2p (SAe) [K02967]
* SU5_03910: SSU ribosomal protein S3p (S3e) [K02982]
* SU5_03893: SSU ribosomal protein S4p (S9e) [K02986]
* SU5_03899: SSU ribosomal protein S5p (S2e) [K02988]
* SU5_0460: SSU ribosomal protein S6p [K02990]
* SU5_03923: SSU ribosomal protein S7p (S5e) [K02992]
* SU5_03902: SSU ribosomal protein S8p (S15Ae) [K02994]
* SU5_03828: SSU ribosomal protein S9p (S16e) [K02996]
* SU5_03917: SSU ribosomal protein S10p (S20e) [K02946]
* SU5_03894: SSU ribosomal protein S11p (S14e) [K02948]
* SU5_03924: SSU ribosomal protein S12p (S23e) [K02950]
* SU5_03895: SSU ribosomal protein S13p (S18e) [K02952]
* SU5_03903: 30S ribosomal subunit protein S14 [K02954]
* SU5_03769: SSU ribosomal protein S15p (S13e) [K02956]
* SU5_03213: SSU ribosomal protein S16p [K02959]
* SU5_03907: SSU ribosomal protein S17p (S11e) [K02961]
* SU5_0462: SSU ribosomal protein S18p [K02963]
* SU5_03912: SSU ribosomal protein S19p (S15e) [K02965]
* SU5_0680: SSU ribosomal protein S20p [K02968]
* SU5_03705: SSU ribosomal protein S21p [K02970]
* SU5_0230: LSU ribosomal protein L1p (L10Ae) [K02863]
* SU5_03913: LSU ribosomal protein L2p (L8e) [K02886]
* SU5_03916: LSU ribosomal protein L3p (L3e) [K02906]
* SU5_03915: LSU ribosomal protein L4p (L1e) [K02926]
* SU5_03904: LSU ribosomal protein L5p (L11e) [K02931]
* SU5_03901: LSU ribosomal protein L6p (L9e) [K02933]
* SU5_0232: LSU ribosomal protein L7/L12 (P1/P2) [K02935]
* SU5_0463: LSU ribosomal protein L9p [K02939]
* SU5_0231: LSU ribosomal protein L10p (P0) [K02864]
* SU5_0229: LSU ribosomal protein L11p (L12e) [K02867]
* SU5_03829: LSU ribosomal protein L13p (L13Ae) [K02871]
* SU5_03906: LSU ribosomal protein L14p (L23e) [K02874]
* SU5_03897: LSU ribosomal protein L15p (L27Ae) [K02876]
* SU5_03909: LSU ribosomal protein L16p (L10e) [K02878]
* SU5_03891: LSU ribosomal protein L17p [K02879]
* SU5_03900: LSU ribosomal protein L18p (L5e) [K02881]
* SU5_03210: LSU ribosomal protein L19p [K02884]
* SU5_01954: LSU ribosomal protein L20p [K02887]
* SU5_03789: Ribosomal prokaryotic L21 protein [K02888]
* SU5_03911: LSU ribosomal protein L22p (L17e) [K02890]
* SU5_03914: LSU ribosomal protein L23p (L23Ae) [K02892]
* SU5_03905: LSU ribosomal protein L24p (L26e) [K02895]
* SU5_02818: LSU ribosomal protein L25p [K02897]
* SU5_03788: LSU ribosomal protein L27p [K02899]
* SU5_04205: LSU ribosomal protein L28p [K02902]
* SU5_03908: LSU ribosomal protein L29p (L35e) [K02904]
* SU5_03898: LSU ribosomal protein L30p (L7e) [K02907]
* SU5_0194: LSU ribosomal protein L31p [K02909]
* SU5_01160: LSU ribosomal protein L31p [K02909]
* SU5_01817: rpmF [K02911]
* SU5_04204: LSU ribosomal protein L33p [K02913]
* SU5_04317: LSU ribosomal protein L34p [K02914]
* SU5_01953: LSU ribosomal protein L35p [K02916]
* SU5_01161: LSU ribosomal protein L36p [K02919]
* SU5_r20: 16S ribosomal RNA [K01977]
* SU5_r1: 16S ribosomal RNA [K01977]
* SU5_r24: 16S ribosomal RNA [K01977]
* SU5_r15: 16S ribosomal RNA [K01977]
* SU5_r4: 16S ribosomal RNA [K01977]
* SU5_r12: 16S ribosomal RNA [K01977]
* SU5_r5: 23S ribosomal RNA [K01980]
* SU5_r8: 23S ribosomal RNA [K01980]
* SU5_r23: 23S ribosomal RNA [K01980]
* SU5_r2: 23S ribosomal RNA [K01980]
* SU5_r13: 23S ribosomal RNA [K01980]
* SU5_r19: 23S ribosomal RNA [K01980]
* SU5_r16: 23S ribosomal RNA [K01980]
* SU5_r11: 5S ribosomal RNA [K01985]
* SU5_r17: 5S ribosomal RNA [K01985]
* SU5_r18: 5S ribosomal RNA [K01985]
* SU5_r3: 5S ribosomal RNA [K01985]
* SU5_r6: 5S ribosomal RNA [K01985]
* SU5_r22: 5S ribosomal RNA [K01985]
* SU5_r14: 5S ribosomal RNA [K01985]
* SU5_r21: 5S ribosomal RNA [K01985]
